SRR9220178.asm1 (Gibbons-Lab/2021_microbiome_course_data): Transport, Outer Membrane Porin
Organism: an organism or community that the file does not name
64 reactions and 2 genes.
The model file names no subsystems; reactions are grouped by the subsystem or pathway that their identifiers have in BiGG, VMH, KEGG or MetaCyc, so a group may be only a fragment of its pathway.

1. 23cAMP transport via diffusion (extracellular to periplasm)
   2',3'-Cyclic AMP [extracellular space] <-> 2',3'-Cyclic AMP [periplasm]

2. 23cCMP transport via diffusion (extracellular to periplasm)
   2',3'-Cyclic CMP [extracellular space] <-> 2',3'-Cyclic CMP [periplasm]

3. 23cGMP transport via diffusion (extracellular to periplasm)
   2',3'-Cyclic GMP [extracellular space] <-> 2',3'-Cyclic GMP [periplasm]

4. 23cUMP transport via diffusion (extracellular to periplasm)
   2',3'-Cyclic UMP [extracellular space] <-> 2',3'-Cyclic UMP [periplasm]

5. N-acetyl-D-mannosamine transport via diffusion (extracellular to periplasm)
   N-Acetyl-D-mannosamine [extracellular space] <-> N-Acetyl-D-mannosamine [periplasm]

6. N-acetylmuramate transport via diffusion (extracellular to periplasm)
   N-Acetylmuramate [extracellular space] -> N-Acetylmuramate [periplasm]

7. Adenine transport via diffusion (extracellular to periplasm)
   Adenine [extracellular space] <-> Adenine [periplasm]

8. Agmatine transport via diffusion (extracellular to periplasm)
   Agmatine [extracellular space] <-> Agmatine [periplasm]

9. Allose transport via diffusion (extracellular to periplasm)
   D-Allose [extracellular space] <-> D-Allose [periplasm]

10. GlcNAc-anhMurNAc transport via diffusion (extracellular to periplasm)
   N-Acetyl-D-glucosamine(anhydrous)N-Acetylmuramic acid [extracellular space] <-> N-Acetyl-D-glucosamine(anhydrous)N-Acetylmuramic acid [periplasm]

11. Arbutin transport via diffusion (extracellular to periplasm)
   Arbutin [extracellular space] -> Arbutin [periplasm]

12. L-asparagine transport via diffusion (extracellular to periplasm)
   L-Asparagine [extracellular space] <-> L-Asparagine [periplasm]

13. Beta-alanine transport via diffusion (extracellular to periplasm)
   Beta-Alanine [extracellular space] <-> Beta-Alanine [periplasm]

14. Calcium (Ca+2) transport via diffusion (extracellular to periplasm), EC 3.6.3.8
   Calcium [extracellular space] <-> Calcium [periplasm]

15. Cadmium (Cd+2) transport via diffusion (extracellular to periplasm)
   Cadmium [extracellular space] <-> Cadmium [periplasm]

16. Chitobiose transport via diffusion (extracellular to periplasm)
   N,N'-diacetylchitobiose [extracellular space] <-> N,N'-diacetylchitobiose [periplasm]

17. Chloride (Cl-1) transport via diffusion (extracellular to periplasm)
   Chloride [extracellular space] <-> Chloride [periplasm]

18. CO2 transport via diffusion (extracellular to periplasm)
   CO2 [extracellular space] <-> CO2 [periplasm]
   Genes: none (spontaneous)

19. DAMP transport via diffusion (extracellular to periplasm)
   DAMP [extracellular space] <-> DAMP [periplasm]

20. DCMP transport via diffusion (extracellular to periplasm)
   DCMP [extracellular space] <-> DCMP [periplasm]

21. D-serine transport via diffusion (extracellular to periplasm)
   D-Serine [extracellular space] <-> D-Serine [periplasm]

22. DTMP transport via diffusion (extracellular to periplasm)
   DTMP [extracellular space] <-> DTMP [periplasm]

23. DUMP transport via diffusion (extracellular to periplasm)
   DUMP [extracellular space] <-> DUMP [periplasm]

24. Iron (II) transport via diffusion (extracellular to periplasm)
   Fe2+ [extracellular space] <-> Fe2+ [periplasm]
   Genes: k141_22_118

25. Fumarate transport via diffusion (extracellular to periplasm)
   Fumarate [extracellular space] <-> Fumarate [periplasm]

26. Glycero-3-phosphocholine transport via diffusion (extracellular to periplasm)
   Sn-Glycero-3-phosphocholine [extracellular space] <-> Sn-Glycero-3-phosphocholine [periplasm]

27. Glycero-3-phosphoethanolamine transport via diffusion (extracellular to periplasm)
   Sn-Glycero-3-phosphoethanolamine [extracellular space] <-> Sn-Glycero-3-phosphoethanolamine [periplasm]

28. Glycerophoglycerol transport via diffusion (extracellular to periplasm)
   Glycerophosphoglycerol [extracellular space] <-> Glycerophosphoglycerol [periplasm]

29. Glycero-3-phospho-1-inositol transport via diffusion (extracellular to periplasm)
   Sn-Glycero-3-phospho-1-inositol [extracellular space] <-> Sn-Glycero-3-phospho-1-inositol [periplasm]

30. Glycerophosphserine transport via diffusion (extracellular to periplasm)
   Glycerophosphoserine [extracellular space] <-> Glycerophosphoserine [periplasm]

31. D-glucosamine transport via diffusion (extracellular to periplasm)
   D-Glucosamine [extracellular space] <-> D-Glucosamine [periplasm]

32. L-glutamine transport via diffusion (extracellular to periplasm)
   L-Glutamine [extracellular space] <-> L-Glutamine [periplasm]

33. Glycine betaine transport via diffusion (extracellular to periplasm)
   Glycine betaine [extracellular space] <-> Glycine betaine [periplasm]

34. Guanosine transport via diffusion (extracellular to periplasm)
   Guanosine [extracellular space] <-> Guanosine [periplasm]

35. H2O transport via diffusion (extracellular to periplasm)
   H2O [extracellular space] <-> H2O [periplasm]
   Genes: none (spontaneous)

36. L-histidine transport via diffusion (extracellular to periplasm)
   L-Histidine [extracellular space] <-> L-Histidine [periplasm]

37. Hexanoate transport via diffusion (extracellular to periplasm)
   Hexanoate (n-C6:0) [extracellular space] <-> Hexanoate (n-C6:0) [periplasm]

38. IMP transport via diffusion (extracellular to periplasm)
   IMP [extracellular space] <-> IMP [periplasm]

39. Inositol transport via diffusion (extracellular to periplasm)
   Myo-Inositol [extracellular space] <-> Myo-Inositol [periplasm]

40. L-lysine transport via diffusion (extracellular to periplasm)
   L-Lysine [extracellular space] <-> L-Lysine [periplasm]

41. 2-O-alpha-mannosyl-D-glycerate transport via diffusion (extracellular to periplasm)
   2(alpha-D-Mannosyl)-D-glycerate [extracellular space] <-> 2(alpha-D-Mannosyl)-D-glycerate [periplasm]

42. D-mannose transport via diffusion (extracellular to periplasm)
   D-Mannose [extracellular space] <-> D-Mannose [periplasm]

43. Magnesium (Mg+2) transport via diffusion (extracellular to periplasm)
   Magnesium [extracellular space] <-> Magnesium [periplasm]

44. Ammonia transport via diffusion (extracellular to periplasm)
   Ammonium [extracellular space] <-> Ammonium [periplasm]
   Genes: none (spontaneous)

45. Nickel transport via diffusion (extracellular to periplasm)
   Nickel [extracellular space] <-> Nickel [periplasm]

46. Oxygen transport via diffusion (extracellular to periplasm)
   O2 [extracellular space] <-> O2 [periplasm]
   Genes: none (spontaneous)

47. Ornithine transport via diffusion (extracellular to periplasm)
   Ornithine [extracellular space] <-> Ornithine [periplasm]

48. Phenethylacetaldehyde transport via diffusion (extracellular to periplasm)
   Phenylacetaldehyde [extracellular space] <-> Phenylacetaldehyde [periplasm]

49. Phenethylamine transport via diffusion (extracellular to periplasm)
   Phenethylamine [extracellular space] <-> Phenethylamine [periplasm]

50. L-phenylalanine transport via diffusion (extracellular to periplasm)
   L-Phenylalanine [extracellular space] <-> L-Phenylalanine [periplasm]

51. L-proline transport via diffusion (extracellular to periplasm)
   L-Proline [extracellular space] <-> L-Proline [periplasm]

52. Putrescine transport via diffusion (extracellular to periplasm)
   Putrescine [extracellular space] <-> Putrescine [periplasm]

53. Raffinose transport transport via diffusion extracellular to periplasm
   Raffinose [extracellular space] <-> Raffinose [periplasm]

54. Ribose transport via diffusion (extracellular to periplasm)
   D-Ribose [extracellular space] <-> D-Ribose [periplasm]

55. Sulfate transport via diffusion (extracellular to periplasm)
   Sulfate [extracellular space] <-> Sulfate [periplasm]
   Genes: k141_62_103

56. Spermidine transport via diffusion (extracellular to periplasm)
   Spermidine [extracellular space] <-> Spermidine [periplasm]

57. Sucrose transport transport via diffusion (extracellular to periplasm)
   Sucrose [extracellular space] <-> Sucrose [periplasm]

58. Thiamine transport via diffusion (extracellular to periplasm)
   Thiamin [extracellular space] <-> Thiamin [periplasm]

59. L-threonine transport via diffusion (extracellular to periplasm)
   L-Threonine [extracellular space] <-> L-Threonine [periplasm]

60. Trehalose transport via diffusion (extracellular to periplasm)
   Trehalose [extracellular space] <-> Trehalose [periplasm]

61. L-tryptophan transport via diffusion (extracellular to periplasm)
   L-Tryptophan [extracellular space] <-> L-Tryptophan [periplasm]

62. L-tyrosine transport via diffusion (extracellular to periplasm)
   L-Tyrosine [extracellular space] <-> L-Tyrosine [periplasm]

63. UDP-N-acetyl-D-glucosamine transport via diffusion (extracellular to periplasm)
   UDP-N-acetyl-D-glucosamine [extracellular space] <-> UDP-N-acetyl-D-glucosamine [periplasm]

64. Uric acid transport
   Urate [extracellular space] <-> Urate [periplasm]

Genes: k141_22_118, k141_62_103